A KEGG organism pathway
Organism: Vibrio sp. STUT-A11 (Prokaryotes > Bacteria > other Gammaproteobacteria > Vibrio)
Genes are placed on KEGG's reference pathway by orthology. The organism may not use every step.
Only part of this genome's gene assignments is listed here.

[Reaction sequence 1 (genes listed for only part of it)]
1. alpha-D-Glucose => alpha-D-Glucose 6-phosphate. ATP + alpha-D-Glucose <=> ADP + alpha-D-Glucose 6-phosphate (R01786, EC 2.7.1.2). Catalysed by glucokinase: glk (VspSTUT11_45830).
2. alpha-D-Glucose 6-phosphate <=> D-Fructose 6-phosphate (R13199, EC 5.3.1.9). Catalysed by glucose-6-phosphate isomerase: pgi (VspSTUT11_02720).
3. D-Fructose 6-phosphate => D-Fructose 1,6-bisphosphate. ATP + D-Fructose 6-phosphate <=> ADP + D-Fructose 1,6-bisphosphate (R00756, EC 2.7.1.11). Catalysed by 6-phosphofructokinase 1: pfkA (VspSTUT11_01650).
4. D-Fructose 1,6-bisphosphate <=> Glycerone phosphate + D-Glyceraldehyde 3-phosphate (R01068, EC 4.1.2.13). Catalysed by fructose-bisphosphate aldolase, class II: VspSTUT11_03920.
5. Glycerone phosphate <=> D-Glyceraldehyde 3-phosphate. D-Glyceraldehyde 3-phosphate <=> Glycerone phosphate (R01015, EC 5.3.1.1). Catalysed by triosephosphate isomerase (TIM): tpiA (VspSTUT11_27170).
6. D-Glyceraldehyde 3-phosphate <=> 3-Phospho-D-glyceroyl phosphate. D-Glyceraldehyde 3-phosphate + Orthophosphate + NAD+ <=> 3-Phospho-D-glyceroyl phosphate + NADH + H+ (R01061, EC 1.2.1.12). Catalysed by glyceraldehyde 3-phosphate dehydrogenase (phosphorylating): VspSTUT11_08040.
7. 3-Phospho-D-glyceroyl phosphate <=> 3-Phospho-D-glycerate. ATP + 3-Phospho-D-glycerate <=> ADP + 3-Phospho-D-glyceroyl phosphate (R01512, EC 2.7.2.3). Catalysed by phosphoglycerate kinase: pgk (VspSTUT11_03910).
8. 3-Phospho-D-glycerate <=> 2-Phospho-D-glycerate. 2-Phospho-D-glycerate <=> 3-Phospho-D-glycerate (R01518, EC 5.4.2.12). Catalysed by 2,3-bisphosphoglycerate-independent phosphoglycerate mutase: gpmI (VspSTUT11_01860).
9. 2-Phospho-D-glycerate <=> Phosphoenolpyruvate. 2-Phospho-D-glycerate <=> Phosphoenolpyruvate + H2O (R00658, EC 4.2.1.11). Catalysed by enolase 1/2/3: eno (VspSTUT11_04270), VspSTUT11_13010.
10. Phosphoenolpyruvate => Pyruvate. Reaction R00200.

[Reaction sequence 2 (genes listed for only part of it)]
1. 2-Oxoglutarate + Enzyme N6-(lipoyl)lysine => [Dihydrolipoyllysine-residue succinyltransferase] S-succinyldihydrolipoyllysine. 2-Oxoglutarate + Thiamin diphosphate <=> 3-Carboxy-1-hydroxypropyl-ThPP + CO2 (R00621, EC 1.2.4.2). Catalysed by 2-oxoglutarate dehydrogenase E1 component: sucA (VspSTUT11_21720). Then: 3-Carboxy-1-hydroxypropyl-ThPP + Enzyme N6-(lipoyl)lysine <=> [Dihydrolipoyllysine-residue succinyltransferase] S-succinyldihydrolipoyllysine + Thiamin diphosphate (R03316, EC 1.2.4.2). Catalysed by 2-oxoglutarate dehydrogenase E1 component: sucA. Alternatively: 2-Oxoglutarate + Enzyme N6-(lipoyl)lysine <=> [Dihydrolipoyllysine-residue succinyltransferase] S-succinyldihydrolipoyllysine + CO2 (R01700, EC 1.2.4.2). Catalysed by 2-oxoglutarate dehydrogenase E1 component: sucA.
2. [Dihydrolipoyllysine-residue succinyltransferase] S-succinyldihydrolipoyllysine => Succinyl-CoA + Enzyme N6-(dihydrolipoyl)lysine. Reaction R02570.
3. Enzyme N6-(dihydrolipoyl)lysine => Enzyme N6-(lipoyl)lysine. Enzyme N6-(dihydrolipoyl)lysine + NAD+ <=> Enzyme N6-(lipoyl)lysine + NADH + H+ (R07618, EC 1.8.1.4). Catalysed by dihydrolipoyl dehydrogenase: lpd (VspSTUT11_04770).
4. Succinyl-CoA <=> Succinate. ATP + Succinate + CoA <=> ADP + Orthophosphate + Succinyl-CoA (R00405, EC 6.2.1.5). Catalysed by succinyl-CoA synthetase beta subunit: sucC (VspSTUT11_21700).
5. Succinate <=> Fumarate. Quinone + Succinate <=> Hydroquinone + Fumarate (R02164, EC 1.3.5.1). Catalysed by succinate dehydrogenase cytochrome b subunit: sdhC (VspSTUT11_21760); succinate dehydrogenase membrane anchor subunit: VspSTUT11_21750; succinate dehydrogenase subunit C: frdC (VspSTUT11_01730); succinate dehydrogenase subunit D: frdD (VspSTUT11_01720).
6. Fumarate <=> (S)-Malate. (S)-Malate <=> Fumarate + H2O (R01082, EC 4.2.1.2). Catalysed by fumarate hydratase, class II: fumC (VspSTUT11_01480).
7. (S)-Malate => Oxaloacetate. (S)-Malate + NAD+ <=> Oxaloacetate + NADH + H+ (R00342, EC 1.1.1.37). Catalysed by malate dehydrogenase: mdh (VspSTUT11_26420). Alternatively: (S)-Malate + Quinone <=> Oxaloacetate + Hydroquinone (R00361, EC 1.1.5.4). Catalysed by malate dehydrogenase (quinone): mqo (VspSTUT11_14550).

[Reaction sequence 3 (genes listed for only part of it)]
1. beta-D-Glucose 6-phosphate => D-Glucono-1,5-lactone 6-phosphate. beta-D-Glucose 6-phosphate + NADP+ <=> D-Glucono-1,5-lactone 6-phosphate + NADPH + H+ (R02736, EC 1.1.1.363, 1.1.1.49). Catalysed by glucose-6-phosphate 1-dehydrogenase: zwf (VspSTUT11_16570).
2. D-Glucono-1,5-lactone 6-phosphate => 6-Phospho-D-gluconate. Reaction R02035.
3. 6-Phospho-D-gluconate => 2-Dehydro-3-deoxy-6-phospho-D-gluconate. Reaction R02036.
4. 2-Dehydro-3-deoxy-6-phospho-D-gluconate <=> D-Glyceraldehyde 3-phosphate + Pyruvate (R05605, EC 4.1.2.14). Catalysed by 2-dehydro-3-deoxyphosphogluconate aldolase / (4S)-4-hydroxy-2-oxoglutarate aldolase: VspSTUT11_28940.

[Reaction sequence 4]
1. Acetyl-CoA <=> Acetyl phosphate. Acetyl-CoA + Orthophosphate <=> CoA + Acetyl phosphate (R00230, EC 2.3.1.8). Catalysed by putative phosphotransacetylase: VspSTUT11_17500.
2. Acetyl phosphate <=> Acetate. ATP + Acetate <=> ADP + Acetyl phosphate (R00315, EC 2.7.2.1). Catalysed by acetate kinase: ackA1 (VspSTUT11_09350), ackA2 (VspSTUT11_44840).

[Reaction sequence 5 (genes listed for only part of it)]
1. CO2 + D-Ribulose 1,5-bisphosphate => 3-Phospho-D-glycerate. Reaction R00024.
2. 3-Phospho-D-glycerate <=> 3-Phospho-D-glyceroyl phosphate. Reaction R01512 (pgk), as in step 7 of reaction sequence 1.
3. 3-Phospho-D-glyceroyl phosphate <=> D-Glyceraldehyde 3-phosphate. Reaction R01061 (VspSTUT11_08040), as in step 6 of reaction sequence 1.
4. D-Glyceraldehyde 3-phosphate <=> Glycerone phosphate. Reaction R01015 (tpiA), as in step 5 of reaction sequence 1.
5. D-Glyceraldehyde 3-phosphate + Glycerone phosphate <=> D-Fructose 1,6-bisphosphate. Reaction R01068 (VspSTUT11_03920), as in step 4 of reaction sequence 1.
6. D-Fructose 1,6-bisphosphate => D-Fructose 6-phosphate. D-Fructose 1,6-bisphosphate + H2O <=> D-Fructose 6-phosphate + Orthophosphate (R00762, EC 3.1.3.11). Catalysed by fructose-1,6-bisphosphatase I: fbp (VspSTUT11_26520).
7. D-Fructose 6-phosphate + D-Glyceraldehyde 3-phosphate <=> D-Erythrose 4-phosphate + D-Xylulose 5-phosphate. Reaction R01067.
8. D-Erythrose 4-phosphate + Glycerone phosphate => Sedoheptulose 1,7-bisphosphate. Sedoheptulose 1,7-bisphosphate <=> Glycerone phosphate + D-Erythrose 4-phosphate (R01829, EC 4.1.2.13). Catalysed by fructose-bisphosphate aldolase, class II: VspSTUT11_03920.
9. From the product of step 7: D-Erythrose 4-phosphate + D-Fructose 6-phosphate <=> Sedoheptulose 7-phosphate + D-Glyceraldehyde 3-phosphate. Sedoheptulose 7-phosphate + D-Glyceraldehyde 3-phosphate <=> D-Erythrose 4-phosphate + D-Fructose 6-phosphate (R08575, EC 2.2.1.2). Catalysed by transaldolase: tal (VspSTUT11_37940).
10. From the product of step 8: Sedoheptulose 1,7-bisphosphate => Sedoheptulose 7-phosphate. Reaction R01845.
11. Sedoheptulose 7-phosphate + D-Glyceraldehyde 3-phosphate <=> D-Ribose 5-phosphate + D-Xylulose 5-phosphate. Reaction R01641.
12. D-Ribose 5-phosphate <=> D-Ribulose 5-phosphate (R01056, EC 5.3.1.6). Catalysed by ribose 5-phosphate isomerase A: rpiA (VspSTUT11_03980).
13. From the product of step 11: D-Xylulose 5-phosphate <=> D-Ribulose 5-phosphate. Reaction R01529.
14. D-Ribulose 5-phosphate => D-Ribulose 1,5-bisphosphate. Reaction R01523.

[Reaction sequence 6 (genes listed for only part of it)]
1. Glycine => L-Serine. 5,10-Methylenetetrahydrofolate + Glycine + H2O <=> Tetrahydrofolate + L-Serine (R00945, EC 2.1.2.1). Catalysed by glycine hydroxymethyltransferase: glyA1 (VspSTUT11_22860), glyA2_1 (VspSTUT11_43770), glyA2_2 (VspSTUT11_45430).
2. L-Serine => Hydroxypyruvate. L-Serine + Glyoxylate <=> Hydroxypyruvate + Glycine (R00588, EC 2.6.1.45). Catalysed by alanine-glyoxylate transaminase / serine-glyoxylate transaminase / serine-pyruvate transaminase: VspSTUT11_02870.
3. Hydroxypyruvate => D-Glycerate. Reaction R01388.
4. D-Glycerate => 2-Phospho-D-glycerate. Reaction R08572.
5. 2-Phospho-D-glycerate <=> Phosphoenolpyruvate. Reaction R00658 (eno, VspSTUT11_13010), as in step 9 of reaction sequence 1.
6. Phosphoenolpyruvate => Oxaloacetate. Orthophosphate + Oxaloacetate <=> H2O + Phosphoenolpyruvate + CO2 (R00345, EC 4.1.1.31). Catalysed by phosphoenolpyruvate carboxylase: ppc (VspSTUT11_02450).
7. Oxaloacetate <=> (S)-Malate. Reaction R00342 (mdh), as in step 7 of reaction sequence 2.
8. (S)-Malate => L-Malyl-CoA. Reaction R01256.
9. L-Malyl-CoA <=> Glyoxylate. Reaction R00473.
10. Glyoxylate => Glycine. Reaction R00588 (VspSTUT11_02870), as in step 2 of reaction sequence 6.

[Reaction sequence 7 (genes listed for only part of it)]
1. Glycine + Lipoylprotein <=> [Protein]-S8-aminomethyldihydrolipoyllysine + CO2 (R03425, EC 1.4.4.2). Catalysed by glycine cleavage system P protein (glycine dehydrogenase): gcvP (VspSTUT11_43790).
2. [Protein]-S8-aminomethyldihydrolipoyllysine + Tetrahydrofolate => Dihydrolipoylprotein + 5,10-Methylenetetrahydrofolate + Ammonia. Reaction R04125.
3. Dihydrolipoylprotein => Lipoylprotein. Dihydrolipoylprotein + NAD+ <=> Lipoylprotein + NADH + H+ (R03815, EC 1.8.1.4). Catalysed by dihydrolipoyl dehydrogenase: lpd.
4. From the substrate of step 2: Glycine + Tetrahydrofolate => Ammonia + 5,10-Methylenetetrahydrofolate. Glycine + Tetrahydrofolate + NAD+ <=> 5,10-Methylenetetrahydrofolate + Ammonia + CO2 + NADH + H+ (R01221, EC 1.4.1.27). Catalysed by glycine cleavage system P protein (glycine dehydrogenase): gcvP; dihydrolipoyl dehydrogenase: lpd; glycine cleavage system H protein: gcvH (VspSTUT11_43780).

[Reaction sequence 8 (genes listed for only part of it)]
1. 3-Phospho-D-glycerate => 3-Phosphonooxypyruvate. Reaction R01513.
2. 3-Phosphonooxypyruvate => O-Phospho-L-serine. O-Phospho-L-serine + 2-Oxoglutarate <=> 3-Phosphonooxypyruvate + L-Glutamate (R04173, EC 2.6.1.52). Catalysed by phosphoserine aminotransferase: serC (VspSTUT11_18170).
3. O-Phospho-L-serine => L-Serine. O-Phospho-L-serine + H2O <=> L-Serine + Orthophosphate (R00582, EC 3.1.3.3). Catalysed by phosphoserine phosphatase: serB (VspSTUT11_05570).

[Further reactions]
Acetyl-CoA => Malonyl-CoA. ATP + Acetyl-CoA + HCO3- <=> ADP + Orthophosphate + Malonyl-CoA (R00742, EC 6.4.1.2). Catalysed by acetyl-CoA carboxylase carboxyl transferase subunit beta: accD1 (VspSTUT11_07810), accD2 (VspSTUT11_42430).
3-Hydroxypropionyl-CoA => Propenoyl-CoA. 3-Hydroxypropionyl-CoA <=> Propenoyl-CoA + H2O (R03045, EC 4.2.1.17). Catalysed by 3-hydroxyacyl-CoA dehydrogenase / enoyl-CoA hydratase / 3-hydroxybutyryl-CoA epimerase: fadJ (VspSTUT11_07570); 3-hydroxyacyl-CoA dehydrogenase / enoyl-CoA hydratase / 3-hydroxybutyryl-CoA epimerase / enoyl-CoA isomerase: fadB (VspSTUT11_00170).
Crotonoyl-CoA <=> (S)-3-Hydroxybutanoyl-CoA. (S)-3-Hydroxybutanoyl-CoA <=> Crotonoyl-CoA + H2O (R03026, EC 4.2.1.17). Catalysed by 3-hydroxyacyl-CoA dehydrogenase / enoyl-CoA hydratase / 3-hydroxybutyryl-CoA epimerase: fadJ; 3-hydroxyacyl-CoA dehydrogenase / enoyl-CoA hydratase / 3-hydroxybutyryl-CoA epimerase / enoyl-CoA isomerase: fadB.
(S)-3-Hydroxybutanoyl-CoA <=> Acetoacetyl-CoA. (S)-3-Hydroxybutanoyl-CoA + NAD+ <=> Acetoacetyl-CoA + NADH + H+ (R01975, EC 1.1.1.35). Catalysed by 3-hydroxyacyl-CoA dehydrogenase / enoyl-CoA hydratase / 3-hydroxybutyryl-CoA epimerase: fadJ; 3-hydroxyacyl-CoA dehydrogenase / enoyl-CoA hydratase / 3-hydroxybutyryl-CoA epimerase / enoyl-CoA isomerase: fadB.
Glyoxylate + L-Glutamate => 2-Oxoglutarate + Glycine. Glycine + 2-Oxoglutarate <=> Glyoxylate + L-Glutamate (R00372, EC 2.6.1.44). Catalysed by alanine-glyoxylate transaminase / serine-glyoxylate transaminase / serine-pyruvate transaminase: VspSTUT11_02870.
Glyoxylate => Glycine. L-Alanine + Glyoxylate <=> Pyruvate + Glycine (R00369, EC 2.6.1.44). Catalysed by alanine-glyoxylate transaminase / serine-glyoxylate transaminase / serine-pyruvate transaminase: VspSTUT11_02870.
beta-D-Glucose 6-phosphate => D-Glucono-1,5-lactone 6-phosphate. beta-D-Glucose 6-phosphate + NAD+ <=> D-Glucono-1,5-lactone 6-phosphate + NADH + H+ (R10907, EC 1.1.1.363). Catalysed by glucose-6-phosphate 1-dehydrogenase: zwf.
(S)-Malate <=> Pyruvate. (S)-Malate + NAD+ <=> Pyruvate + CO2 + NADH + H+ (R00214, EC 1.1.1.38). Catalysed by malate dehydrogenase (oxaloacetate-decarboxylating): maeA (VspSTUT11_18060).
Coenzyme M 7-mercaptoheptanoylthreonine-phosphate heterodisulfide => Coenzyme B + Coenzyme M. Coenzyme B + Coenzyme M + 2 Reduced ferredoxin + 2 CO2 + 2 H+ <=> Coenzyme M 7-mercaptoheptanoylthreonine-phosphate heterodisulfide + 2 Oxidized ferredoxin + 2 Formate (R11944, EC 1.8.98.6). Catalysed by formate dehydrogenase (coenzyme F420) alpha subunit: VspSTUT11_44260.
Acetate => Acetyl-CoA. ATP + Acetate + CoA <=> AMP + Diphosphate + Acetyl-CoA (R00235, EC 6.2.1.1). Catalysed by acetyl-CoA synthetase: acsA (VspSTUT11_01420).
Formate + Tetrahydrofolate => 10-Formyltetrahydrofolate. Tetrahydrofolate + Formate + ATP <=> ADP + Orthophosphate + 10-Formyltetrahydrofolate (R00943, EC 6.3.4.3). Catalysed by formate--tetrahydrofolate ligase: fhs (VspSTUT11_43560).
10-Formyltetrahydrofolate => 5,10-Methenyltetrahydrofolate. 5,10-Methenyltetrahydrofolate + H2O <=> 10-Formyltetrahydrofolate + H+ (R01655, EC 3.5.4.9). Catalysed by methylenetetrahydrofolate dehydrogenase (NADP+) / methenyltetrahydrofolate cyclohydrolase: folD (VspSTUT11_21410).
5,10-Methenyltetrahydrofolate => 5,10-Methylenetetrahydrofolate. 5,10-Methylenetetrahydrofolate + NADP+ <=> 5,10-Methenyltetrahydrofolate + NADPH (R01220, EC 1.5.1.5). Catalysed by methylenetetrahydrofolate dehydrogenase (NADP+) / methenyltetrahydrofolate cyclohydrolase: folD.
3-Oxopropanoate => Acetyl-CoA. 3-Oxopropanoate + CoA + NAD+ <=> Acetyl-CoA + CO2 + NADH + H+ (R00705, EC 1.2.1.18, 1.2.1.27). Catalysed by malonate-semialdehyde dehydrogenase (acetylating) / methylmalonate-semialdehyde dehydrogenase: mmsA-1 (VspSTUT11_33030), iolA (VspSTUT11_40920), VspSTUT11_44680.
3-Oxopropanoate => Acetyl-CoA. 3-Oxopropanoate + CoA + NADP+ <=> Acetyl-CoA + CO2 + NADPH + H+ (R00706, EC 1.2.1.18). Catalysed by malonate-semialdehyde dehydrogenase (acetylating) / methylmalonate-semialdehyde dehydrogenase: mmsA-1, iolA, VspSTUT11_44680.
Oxaloacetate => Phosphoenolpyruvate. ATP + Oxaloacetate <=> ADP + Phosphoenolpyruvate + CO2 (R00341, EC 4.1.1.49). Catalysed by phosphoenolpyruvate carboxykinase (ATP): pckA (VspSTUT11_28410).
O-Acetyl-L-serine + Hydrogen sulfide => L-Cysteine. O-Acetyl-L-serine + Hydrogen sulfide <=> L-Cysteine + Acetate (R00897, EC 2.5.1.47). Catalysed by cysteine synthase: VspSTUT11_20880, VspSTUT11_22190.
D-Ribose 5-phosphate <=> 5-Phospho-alpha-D-ribose 1-diphosphate. ATP + D-Ribose 5-phosphate <=> AMP + 5-Phospho-alpha-D-ribose 1-diphosphate (R01049, EC 2.7.6.1). Catalysed by ribose-phosphate pyrophosphokinase: prs (VspSTUT11_22630).
Pyruvate => Acetyl-CoA. Pyruvate + CoA + NAD+ <=> Acetyl-CoA + CO2 + NADH + H+ (R00209, EC 1.2.1.104). Catalysed by pyruvate dehydrogenase E1 component: VspSTUT11_04750; dihydrolipoyl dehydrogenase: lpd.
Crotonoyl-CoA => Butanoyl-CoA. Butanoyl-CoA + NAD+ <=> Crotonoyl-CoA + NADH + H+ (R01171, EC 1.3.1.44). Catalysed by enoyl-[acyl-carrier protein] reductase / trans-2-enoyl-CoA reductase (NAD+): fabV1 (VspSTUT11_18310), fabV2 (VspSTUT11_43110).
2-Oxoglutarate => Succinyl-CoA. 2-Oxoglutarate + CoA + NAD+ <=> Succinyl-CoA + CO2 + NADH + H+ (R08549, EC 1.2.1.105). Catalysed by 2-oxoglutarate dehydrogenase E1 component: sucA; dihydrolipoyl dehydrogenase: lpd.
alpha-D-Glucose 6-phosphate <=> beta-D-Fructose 6-phosphate (R02740, EC 5.3.1.9). Catalysed by glucose-6-phosphate isomerase: pgi.
L-Serine => Ammonia + Pyruvate. L-Serine <=> Pyruvate + Ammonia (R00220, EC 4.3.1.19). Catalysed by threonine dehydratase: ilvA (VspSTUT11_29520).
Formate => CO2. Formate + NAD+ <=> H+ + CO2 + NADH (R00519, EC 1.17.1.9). Catalysed by formate dehydrogenase iron-sulfur subunit: VspSTUT11_15520.
Formate => CO2. Formate + Coenzyme F420 <=> CO2 + Reduced coenzyme F420 (R10797, EC 1.17.98.3). Catalysed by formate dehydrogenase (coenzyme F420) alpha subunit: VspSTUT11_44260.
D-Gluconic acid => 6-Phospho-D-gluconate. ATP + D-Gluconic acid <=> ADP + 6-Phospho-D-gluconate (R01737, EC 2.7.1.12). Catalysed by gluconokinase: gntK (VspSTUT11_40500).
Formaldehyde => Formate. Formaldehyde + NAD+ + H2O <=> Formate + NADH + H+ (R00604, EC 1.2.1.46). Catalysed by glutathione-independent formaldehyde dehydrogenase: fdhA (VspSTUT11_30860).

[Other genes on the map]
prpB (VspSTUT11_16440): methylisocitrate lyase [K03417; EC 4.1.3.30]

This pathway is Carbon metabolism - Vibrio sp. STUT-A11.
KEGG pathway vib01200
Class: Pathway map

[Modules complete in this genome]
Cysteine biosynthesis, serine => cysteine (M00021)
Citrate cycle, second carbon oxidation, 2-oxoglutarate => oxaloacetate (M00011)
Glyoxylate cycle (M00012)
Glycolysis, core module involving three-carbon compounds (M00002)
PRPP biosynthesis, ribose-5P => PRPP (M00005)
Glycolysis (Embden-Meyerhof pathway), glucose => pyruvate (M00001)
Pentose phosphate pathway, non-oxidative phase, fructose-6P => ribose-5P (M00007)
Entner-Doudoroff pathway, glucose-6P => glyceraldehyde-3P + pyruvate (M00008)
Phosphate acetyltransferase-acetate kinase pathway, acetyl-CoA => acetate (M00579)
CAM (Crassulacean acid metabolism), dark (M00168)
Methylcitrate cycle (M00982)
